LPL_RA11 (Devlin-Moyer/macaw): sucrose degradation II (sucrose synthase)
Organism: Lactiplantibacillus plantarum WCFS1
4 reactions and 5 genes.

reaction | equation | compartment | EC | gene rule | PMID
alpha-phosphoglucomutase | alpha-D-glucopyranose 1-phosphate ⇌ D-glucose-6-phosphate | system | 5.4.2.2 | lp_0764 | -
phosphoglucose isomerase;glucose-6-phosphate isomerase;Glucose-6-phosphate isomerase;glucose 6-phosphate isomerase;phosphohexose isomerase | D-glucose-6-phosphate ⇌ beta-D-fructofuranose 6-phosphate | system | 5.3.1.9 | lp_2502 | -
UDP-glucose pyrophosphorylase;UTP-glucose-1-phosphate uridylyltransferase;UTP:glucose-1-phosphate uridylyltransferase;UDP-galactose/glucose pyrophosphorylase;UDP-D-glucose pyrophosphorylase;UTP--glucose-1-phosphate uridylyltransferase;UTPmdashglucose-1-phosphate uridylyltransferase | alpha-D-glucopyranose 1-phosphate + H+ + UTP ⇌ UDP-alpha-D-glucose + diphosphate | system | 2.7.7.64, 2.7.7.9 | lp_0757 | 16829585
manno(fructo)kinase;fructokinase;ATP:D-fructose 6-phosphotransferase | ATP + beta-D-fructofuranose → ADP + beta-D-fructofuranose 6-phosphate + H+ | system | 2.7.1.4 | lp_0184 or lp_3637 | -